One subsystem of 2702.334 (emmamglass/bacterialvaginosis_interactions), a genome-scale metabolic model of Gardnerella vaginalis: 6 reactions and 5 genes.
The model file names no subsystems; reactions are grouped by the subsystem or pathway that their identifiers have in BiGG, VMH, KEGG or MetaCyc, so a group may be only a fragment of its pathway.
Identifiers like atm:ANT_25940 are KEGG genes, often of other species, which seem to stand in for this genome's matching genes.

- Ribose 1-phosphate + 5-FU → 5-Fluorouridine + Phosphate in the cytosol. 5-fluorouridine:phosphate alpha-D-ribosyltransferase (EC 2.4.2.3), encoded by atm:ANT_25940.
- 6-Methylmercaptopurine + PRPP ⇌ 6-Methylthioinosine-5'-monophosphate + PPi + H+ in the cytosol. 6-Methylthiopurine 5'-Monophosphate Ribonucleotide:Diphosphate Phospho-D-Ribosyltransferase (EC 2.4.2.8), encoded by gva:HMPREF0424_1133.
- Mercaptopurine + PRPP ⇌ 6-Thioinosine 5'-monophosphate + PPi + H+ in the cytosol. 6-Thioinosine 5'-Monophosphate:Diphosphate Phospho-D-Ribosyltransferase (EC 2.4.2.8), encoded by gva:HMPREF0424_1133.
- 6-Thioinosine 5'-monophosphate + H2O + NAD ⇌ 6-Thioxanthine 5'-monophosphate + NADH + H+ in the cytosol. 6-thioinosine 5'-monophosphate:NAD+ oxidoreductase (EC 1.1.1.205), encoded by gva:HMPREF0424_1082 or gva:HMPREF0424_0814.
- H2O + ATP + L-Glutamine + 6-Thioxanthine 5'-monophosphate ⇌ 6-Thioguanosine monophosphate + PPi + AMP + L-Glutamate + 3 H+ in the cytosol. 6-Thioxanthine 5'-Monophosphate:L-Glutamine Amido-Ligase (Amp-Forming) (EC 6.3.5.2), encoded by gva:HMPREF0424_0626.
- Thioguanine + PRPP ⇌ 6-Thioguanosine monophosphate + PPi + H+ in the cytosol. 6-Thioguanosine Monophosphate:Diphosphate Phospho-D-Ribosyltransferase (EC 2.4.2.8), encoded by gva:HMPREF0424_1133.

Subsystem: Drug metabolism - other enzymes